TCA cycle V (2-oxoglutarate:ferredoxin oxidoreductase) in an organism or community that the file does not name
Subsystem of BPE_RA10 (Devlin-Moyer/macaw), a genome-scale metabolic model of an organism or community that the file does not name. It holds 8 reactions and 10 genes.

1. citrate synthase;, EC 2.3.3.16, 2.3.3.1
   acetyl-CoA + oxaloacetate + H2O -> citrate + coenzyme A + H+  (system)
   Genes: BP2358

2. aconitase;citrate hydro-lyase (cis-aconitate-forming);aconitate hydratase;citrate dehydratase;Cytoplasmic aconitate hydratase
   citrate <-> cis-aconitate + H2O  (system)
   Genes: BP2014 or BP2021 or BP2369

3. aconitate hydratase;D-threo-isocitrate hydro-lyase (cis-aconitate-forming);aconitase
   cis-aconitate + H2O <-> D-threo-isocitrate  (system)
   Genes: BP2014 or BP2021

4. isocitrate lyase, EC 4.1.3.1
   D-threo-isocitrate <-> glyoxylate + succinate  (system)
   Genes: BP2085

5. malate synthase A;malate synthase G, EC 2.3.3.9
   acetyl-CoA + glyoxylate + H2O -> coenzyme A + (S)-malate + H+  (system)
   Genes: BP3680

6. malate dehydrogenase;malate dehydrogenase (NAD);malate dehydrogenase (NAD-linked), EC 1.1.1.37
   (S)-malate + NAD+ <-> NADH + oxaloacetate + H+  (system)
   Genes: BP2365

7. fumarase;fumarase B;fumarate hydratase;fumarase C;;fumarase A, EC 4.2.1.2
   (S)-malate <-> fumarate + H2O  (system)
   Genes: BP0248

8. succinyl-CoA synthetase;succinyl-CoA synthetase (ADP-forming);succinyl-CoA ligase;succinate-CoA ligase;Succinyl-CoA ligase, EC 6.2.1.5
   ATP + coenzyme A + succinate <-> ADP + phosphate + succinyl-CoA  (system)
   Genes: BP2540 or BP2541

Genes: BP2358, BP2085, BP2540, BP2541, BP2365, BP3680, BP2014, BP2021, BP0248, BP2369